AGORA2 uncultured Clostridium sp ERR1022385, a genome-scale metabolic model of uncultured Clostridium sp ERR1022385: subsystems with one or two reactions

1. 4-Nitrophenyl phosphate phosphohydrolase, EC 3.1.3.1, 3.1.3.2, 3.1.3.41
   4-nitrophenyl phosphate(2-) + Water -> proton + hydrogenphosphate + 4-Hydroxynitrobenzene, p-Nitrophenol  (cytosol)
   Genes: uncultured_Clostridium_sp_ERR1022385.RAST.CDS.3001
Subsystem: Aminobenzoate degradation

1. Alanyl Aminopeptidase (Cys-Gly), EC 3.4.11.1, 3.4.11.2, 3.4.11.23, 3.4.13.-, 3.4.13.18
   L-cysteinylglycine + Water -> L-cysteine + Glycine  (cytosol)
   Genes: uncultured_Clostridium_sp_ERR1022385.RAST.CDS.909 or (uncultured_Clostridium_sp_ERR1022385.RAST.CDS.5719 or uncultured_Clostridium_sp_ERR1022385.RAST.CDS.5483 or uncultured_Clostridium_sp_ERR1022385.RAST.CDS.4920)
2. Gamma-glutamyltransferase, EC 2.3.2.2
   L-cysteinylglycine + L-glutamate -> Reduced glutathione + Water  (cytosol)
Subsystem: Glutathione metabolism

1. 4-carboxymuconolactone decarboxylase, EC 4.1.1.44
   2-Carboxy-2,5-dihydro-5-oxofuran-2-acetate + proton -> 5-Oxo-4,5-dihydrofuran-2-acetate + Carbon dioxide  (cytosol)
   Genes: uncultured_Clostridium_sp_ERR1022385.RAST.CDS.4124
2. 3-oxoadipate enol-lactone hydrolase, EC 3.1.1.24
   5-Oxo-4,5-dihydrofuran-2-acetate + Water -> 3-Oxoadipate + proton  (cytosol)
   Genes: uncultured_Clostridium_sp_ERR1022385.RAST.CDS.1730
Subsystem: Benzoate degradation

1. epsilon-Caprolactone lactonohydrolase
   Water + hexano-6-lactone <-> 6-Hydroxyhexanoate + proton  (cytosol)
   Genes: uncultured_Clostridium_sp_ERR1022385.RAST.CDS.5148
Subsystem: Caprolactam degradation

1. Glucose-1-Phosphate Thymidylyltransferase, EC 2.7.7.24
   dTTP + D-Glucose 1-phosphate + proton -> dTDP-glucose(2-) + Diphosphate  (cytosol)
   Genes: uncultured_Clostridium_sp_ERR1022385.RAST.CDS.6172 or uncultured_Clostridium_sp_ERR1022385.RAST.CDS.3604 or uncultured_Clostridium_sp_ERR1022385.RAST.CDS.1089
2. DTDPglucose 4, 6-Dehydratase, EC 4.2.1.46
   dTDP-glucose(2-) -> dTDP-4-dehydro-6-deoxy-alpha-D-glucose(2-) + Water  (cytosol)
   Genes: uncultured_Clostridium_sp_ERR1022385.RAST.CDS.1088 or uncultured_Clostridium_sp_ERR1022385.RAST.CDS.1083 or uncultured_Clostridium_sp_ERR1022385.RAST.CDS.6174 or uncultured_Clostridium_sp_ERR1022385.RAST.CDS.3605
Subsystem: Nucleotide sugar metabolism

1. NADH:hydroxylamine oxidoreductase
   Water + Nicotinamide adenine dinucleotide + Ammonium <-> 2 proton + Hydroxylamine + Nicotinamide adenine dinucleotide - reduced  (cytosol)
   Genes: (uncultured_Clostridium_sp_ERR1022385.RAST.CDS.1181 or uncultured_Clostridium_sp_ERR1022385.RAST.CDS.4108 or uncultured_Clostridium_sp_ERR1022385.RAST.CDS.5795) or uncultured_Clostridium_sp_ERR1022385.RAST.CDS.3172
Subsystem: Nitrogen metabolism

1. isochorismatase, EC 3.3.2.1
   Water + Isochorismate -> 2,3-Dihydro-2,3-dihydroxybenzoate + Pyruvate  (cytosol)
   Genes: uncultured_Clostridium_sp_ERR1022385.RAST.CDS.1406
Subsystem: Biosynthesis of siderophore group nonribosomal peptides

1. inositol 2 dehydrogenase, EC 1.1.1.18
   myo-inositol + Nicotinamide adenine dinucleotide -> 2-Inosose + proton + Nicotinamide adenine dinucleotide - reduced  (cytosol)
   Genes: uncultured_Clostridium_sp_ERR1022385.RAST.CDS.521 or (uncultured_Clostridium_sp_ERR1022385.RAST.CDS.520 or uncultured_Clostridium_sp_ERR1022385.RAST.CDS.5166 or uncultured_Clostridium_sp_ERR1022385.RAST.CDS.4611) or (uncultured_Clostridium_sp_ERR1022385.RAST.CDS.5166 or uncultured_Clostridium_sp_ERR1022385.RAST.CDS.520 or uncultured_Clostridium_sp_ERR1022385.RAST.CDS.4611)
Subsystem: Inositol phosphate metabolism

1. Protein-N(pai)-phosphohistidine:sugar N(pai)-phosphotransferase
   proton + Protein N-pros-phosphohistidine + L-Sorbose <-> Protein histidine + L-Sorbose 1-phosphate  (cytosol)
   Genes: uncultured_Clostridium_sp_ERR1022385.RAST.CDS.6490
2. Protein-N(pai)-phosphohistidine:sugar N(pai)-phosphotransferase
   galactitol + Protein N-pros-phosphohistidine -> Galactitol 1-phosphate + Protein histidine  (cytosol)
   Genes: uncultured_Clostridium_sp_ERR1022385.RAST.CDS.6585 or uncultured_Clostridium_sp_ERR1022385.RAST.CDS.6585 or uncultured_Clostridium_sp_ERR1022385.RAST.CDS.6585
Subsystem: Histone phosphorylation

1. Inorganic Diphosphatase, EC 3.6.1.1
   Water + Diphosphate -> proton + 2 hydrogenphosphate  (cytosol)
   Genes: uncultured_Clostridium_sp_ERR1022385.RAST.CDS.4899 or uncultured_Clostridium_sp_ERR1022385.RAST.CDS.3104
Subsystem: Oxidative phosphorylation

1. Selenophosphate Synthase, EC 2.7.9.3
   ATP + Water + Selenide -> AMP + hydrogenphosphate + Selenophosphate  (cytosol)
   Genes: uncultured_Clostridium_sp_ERR1022385.RAST.CDS.5967
Subsystem: Selenoamino acid metabolism

1. Steryl-Sulfatase, EC 3.1.6.2
   estrone 3-sulfate(1-) + Water -> Estrone cytosol + proton + sulfate  (cytosol)
   Genes: uncultured_Clostridium_sp_ERR1022385.RAST.CDS.2233 or uncultured_Clostridium_sp_ERR1022385.RAST.CDS.4737
Subsystem: Steroid metabolism

1. dTDP-4-dehydrorhamnose reductase, reversible, EC 1.1.1.133
   dTDP-4-dehydro-6-deoxy-L-mannose(2-) + proton + Nicotinamide adenine dinucleotide phosphate - reduced <-> dTDP-L-rhamnose + Nicotinamide adenine dinucleotide phosphate  (cytosol)
   Genes: uncultured_Clostridium_sp_ERR1022385.RAST.CDS.5975 or uncultured_Clostridium_sp_ERR1022385.RAST.CDS.3666 or uncultured_Clostridium_sp_ERR1022385.RAST.CDS.6173 or uncultured_Clostridium_sp_ERR1022385.RAST.CDS.339 or uncultured_Clostridium_sp_ERR1022385.RAST.CDS.1087
Subsystem: Lipopolysaccharide biosynthesis

1. Thioredoxin reductase (EC 1.8.1.9)
   proton + Nicotinamide adenine dinucleotide phosphate - reduced + Oxidized thioredoxin <-> Nicotinamide adenine dinucleotide phosphate + Reduced thioredoxin  (cytosol)
   Genes: uncultured_Clostridium_sp_ERR1022385.RAST.CDS.4559 or uncultured_Clostridium_sp_ERR1022385.RAST.CDS.6411 or uncultured_Clostridium_sp_ERR1022385.RAST.CDS.5824
Subsystem: Sulfur metabolism

1. Hydrogen-Peroxide:Hydrogen-Peroxide Oxidoreductase Ec:1.11.1.6
   2 Hydrogen peroxide -> 2 Water + O2  (cytosol)
   Genes: uncultured_Clostridium_sp_ERR1022385.RAST.CDS.2881
Subsystem: ROS detoxification

1. ATP:Pantothenate 4-Phosphotransferase, EC 2.7.1.33
   N-[(R)-pantothenoyl]-L-cysteinate + ATP <-> N-((R)-4-Phosphopantothenoyl)-L-cysteine + ADP + proton  (cytosol)
   Genes: uncultured_Clostridium_sp_ERR1022385.RAST.CDS.3430 or uncultured_Clostridium_sp_ERR1022385.RAST.CDS.2934
Subsystem: CoA catabolism